Clostridium leptum DSM 753 (cgj-tang/MAMBO_MCMC_run): Fatty acid activation
Organism: [Clostridium] leptum DSM 753
4 reactions and 3 genes.
The model file names no subsystems; reactions are grouped by the subsystem or pathway that their identifiers have in BiGG, VMH, KEGG or MetaCyc, so a group may be only a fragment of its pathway.

1. fatty-acid--CoA ligase (hexadecanoate), EC 6.2.1.3
   ATP + CoA + Hexadecanoate (n-C16:0) <-> AMP + Palmitoyl-CoA (n-C16:0CoA) + Diphosphate  (cytosol)
   Genes: 0000000.0.peg.1980 or 0000000.0.peg.2192 or 0000000.0.peg.2195

2. fatty-acid--CoA ligase (hexadecenoate), EC 3.1.2.14
   ATP + CoA + Hexadecenoate (n-C16:1) <-> AMP + Hexadecenoyl-CoA (n-C16:1CoA) + Diphosphate  (cytosol)
   Genes: 0000000.0.peg.1980 or 0000000.0.peg.2192 or 0000000.0.peg.2195

3. fatty-acid--CoA ligase (octadecanoate), EC 6.2.1.3
   ATP + CoA + octadecanoate (n-C18:0) <-> AMP + Diphosphate + Stearoyl-CoA (n-C18:0CoA)  (cytosol)
   Genes: 0000000.0.peg.1980 or 0000000.0.peg.2192 or 0000000.0.peg.2195

4. fatty-acid--CoA ligase (octadecenoate), EC 6.2.1.3
   ATP + CoA + octadecenoate (n-C18:1) <-> AMP + Octadecenoyl-CoA (n-C18:1CoA) + Diphosphate  (cytosol)
   Genes: 0000000.0.peg.1980 or 0000000.0.peg.2192 or 0000000.0.peg.2195

Genes: 0000000.0.peg.1980, 0000000.0.peg.2192, 0000000.0.peg.2195